Path2Models BMID000000140606: Novobiocin biosynthesis
Organism: Actinobacillus pleuropneumoniae serotype 7 (strain AP76)
2 reactions and 4 genes.
The model assigns no subsystems; reactions are grouped by the KEGG pathway of their KEGG reaction, so a group may be only a fragment of its pathway. Arrows are two-way because the pipeline did not curate directions.

1. L-tyrosine:2-oxoglutarate aminotransferase (MNXR32524_i), EC 2.6.1.1, 2.6.1.5, 2.6.1.57, 2.6.1.9
   2-oxoglutarate + L-tyrosine zwitterion <-> 3-(4-hydroxyphenyl)pyruvate + L-glutamate  (intracellular)
   Genes: APP7_0702 or APP7_0742 or APP7_2108

2. Prephenate:NAD+ oxidoreductase(decarboxylating) (MNXR4402_i), EC 1.3.1.12, 1.3.1.43, 1.3.1.52
   prephenate + NAD(+) <-> NADH(2-) + CO(2) + 3-(4-hydroxyphenyl)pyruvate  (intracellular)
   Genes: APP7_0186